One subsystem of Path2Models BMID000000140912, a genome-scale metabolic model of Dictyoglomus thermophilum (strain ATCC 35947 / DSM 3960 / H-6-12): 17 reactions and 21 genes.
The model assigns no subsystems; reactions are grouped by the KEGG pathway of their KEGG reaction, so a group may be only a fragment of its pathway. Arrows are two-way because the pipeline did not curate directions.

- H(+) + pyruvate + D-glyceraldehyde 3-phosphate <-> CO(2) + 1-deoxy-D-xylulose 5-phosphate(2-) in the intracellular. 1-Deoxy-D-xylulose-5-phosphate pyruvate-lyase (carboxylating) (EC 2.2.1.7), encoded by DICTH_0902 or MetaCyc_GHF9_895_MONOMER.
- H(+) + NADPH + 1-deoxy-D-xylulose 5-phosphate(2-) <-> 2-C-methyl-D-erythritol 4-phosphate(2-) + NADP(+) in the intracellular. 1-Deoxy-D-xylulose-5-phosphate isomeroreductase (EC 1.1.1.267), encoded by DICTH_1071 or MetaCyc_GHF9_1064_MONOMER.
- H(+) + diphosphate(3-) + 4-CDP-2-C-methyl-D-erythritol(2-) <-> H(+) + 2-C-methyl-D-erythritol 4-phosphate(2-) + CTP(3-) in the intracellular. CTP: 2-C-Methyl-D-erythritol 4-phosphate cytidylyltransferase (EC 2.7.7.60), encoded by DICTH_1366 or MetaCyc_GHF9_1353_MONOMER.
- Dimethylallyl diphosphate + H2O + NADP(+) <-> H(+) + NADPH + 1-hydroxy-2-methyl-2-(E)-butenyl 4-diphosphate in the intracellular. dimethyallyl diphosphate:NADP+ oxidoreductase (EC 1.17.1.2), encoded by DICTH_1030 or MetaCyc_GHF9_1023_MONOMER.
- H(+) + 2-C-methyl-D-erythritol 2,4-cyclic diphosphate(2-) + 2 reduced ferredoxin <-> 2 oxidized ferredoxin + H2O + 1-hydroxy-2-methyl-2-(E)-butenyl 4-diphosphate in the intracellular. (E)-4-hydroxy-3-methylbut-2-en-1-yl-diphosphate:oxidized ferredoxin oxidoreductase (hydrating) (EC 1.17.7.1), encoded by DICTH_0639 or MetaCyc_GHF9_633_MONOMER.
- Dimethylallyl diphosphate + H2O + NAD(+) <-> H(+) + NADH(2-) + 1-hydroxy-2-methyl-2-(E)-butenyl 4-diphosphate in the intracellular. R08210 (EC 1.17.1.2), encoded by DICTH_1030.
- H2O + NADP(+) + Isopentenyl diphosphate <-> H(+) + NADPH + 1-hydroxy-2-methyl-2-(E)-butenyl 4-diphosphate in the intracellular. isopentenyl-diphosphate:NAD(P)+ oxidoreductase (EC 1.17.1.2), encoded by DICTH_1030 or MetaCyc_GHF9_1023_MONOMER.
- H2O + NAD(+) + Isopentenyl diphosphate <-> H(+) + NADH(2-) + 1-hydroxy-2-methyl-2-(E)-butenyl 4-diphosphate in the intracellular. isopentenyl-diphosphate:NAD+ oxidoreductase (EC 1.17.1.2), encoded by DICTH_1030.
- H(+) + 4-CDP-2-C-methyl-D-erythritol 2-phosphate + ADP <-> 4-CDP-2-C-methyl-D-erythritol(2-) + ATP in the intracellular. ATP:4-(Cytidine 5'-diphospho)-2-C-methyl-D-erythritol 2-phosphotransferase (EC 2.7.1.148), encoded by DICTH_1383 or MetaCyc_GHF9_1370_MONOMER.
- 4-CDP-2-C-methyl-D-erythritol 2-phosphate <-> 2-C-methyl-D-erythritol 2,4-cyclic diphosphate(2-) + CMP in the intracellular. 2-Phospho-4-(cytidine 5'-diphospho)-2-C-methyl-D-erythritol CMP-lyase (cyclizing) (EC 4.6.1.12), encoded by DICTH_1365 or MetaCyc_GHF9_1352_MONOMER.
- H2O + S-Farnesyl protein <-> a peptide + Protein C-terminal S-farnesyl-L-cysteine in the intracellular. CAAX protease (EC 3.4.22.-, 3.4.24.84), encoded by DICTH_1908.
- Dimethylallyl diphosphate <-> Isopentenyl diphosphate in the intracellular. Isopentenyl-diphosphate delta3-delta2-isomerase (EC 5.3.3.2), no gene assigned.
- Dimethylallyl diphosphate + Isopentenyl diphosphate <-> Geranyl diphosphate + diphosphate(3-) in the intracellular. GPPSYN-RXN (EC 2.5.1.1, 2.5.1.10, 2.5.1.29), encoded by DICTH_1170.
- Geranyl diphosphate + Isopentenyl diphosphate <-> diphosphate(3-) + Farnesyl diphosphate in the intracellular. Geranyl-diphosphate:isopentenyl-diphosphate geranyltrans-transferase (EC 2.5.1.1, 2.5.1.10, 2.5.1.29), encoded by DICTH_1170 or MetaCyc_GHF9_1159_MONOMER.
- Farnesyl diphosphate + 8 Isopentenyl diphosphate <-> 8 diphosphate(3-) + Undecaprenyl diphosphate in the intracellular. (2E,6E)-farnesyl-diphosphate:isopentenyl-diphosphate cistransferase (adding 8 isopentenyl units) (EC 2.5.1.31), encoded by DICTH_1073 or MetaCyc_GHF9_1066_MONOMER.
- Farnesyl diphosphate + Isopentenyl diphosphate <-> diphosphate(3-) + Geranylgeranyl diphosphate in the intracellular. trans,trans-Farnesyl-diphosphate:isopentenyl-diphosphate farnesyltranstransferase (EC 2.5.1.29), encoded by DICTH_1170.
- Farnesyl diphosphate + 4 Isopentenyl diphosphate <-> 4 diphosphate(3-) + all-trans-Heptaprenyl diphosphate in the intracellular. (2E,6E)-farnesyl-diphosphate:isopentenyl-diphosphate farnesyltranstransferase (adding 4 isopentenyl units) (EC 2.5.1.30), encoded by DICTH_0970 or MetaCyc_GHF9_963_MONOMER.

Genes: DICTH_0902, MetaCyc_GHF9_895_MONOMER, DICTH_1071, MetaCyc_GHF9_1064_MONOMER, DICTH_1366, MetaCyc_GHF9_1353_MONOMER, DICTH_1383, MetaCyc_GHF9_1370_MONOMER, DICTH_1365, MetaCyc_GHF9_1352_MONOMER, DICTH_0639, MetaCyc_GHF9_633_MONOMER, DICTH_1030, MetaCyc_GHF9_1023_MONOMER, DICTH_1170, MetaCyc_GHF9_1159_MONOMER, DICTH_1073, MetaCyc_GHF9_1066_MONOMER, DICTH_0970, MetaCyc_GHF9_963_MONOMER, DICTH_1908

Subsystem: Terpenoid backbone biosynthesis